AGORA2 Bacillus cereus Rock3 29: Benzoate degradation
Organism: Bacillus cereus Rock3 29
3 reactions and 4 genes.

reaction | equation | compartment | EC | gene rule | PMID
2HMCOXT: 4-oxalocrotonate tautomerase | 2-Hydroxymuconate ⇌ 4-Oxalocrotonate | cytosol | 5.3.2.6 | BCERE0020_RS25100 or WP_001147170.1 | -
BZDIOLDH: 1,2-dihydrodihydroxybenzoate dehydrogenase | cis-1,2-dihydroxycyclohexa-3,5-diene-1-carboxylate + NAD+ → Catechol + CO2 + H+ + NADH | cytosol | 1.3.1.25 | WP_000991101.1 | -
CMLDC: 4-carboxymuconolactone decarboxylase | 2-Carboxy-2,5-dihydro-5-oxofuran-2-acetate + H+ → 5-Oxo-4,5-dihydrofuran-2-acetate + CO2 | cytosol | 4.1.1.44 | WP_000536706.1 | -